Pathway: Riboflavin metabolism - Cupriavidus sp. KK10
KEGG pathway cuk00740
Organism: Cupriavidus sp. KK10 (Prokaryotes > Bacteria > Betaproteobacteria > Cupriavidus)
Derived from the reference map by orthology, which does not show that the pathway is active here.
Class: Metabolism > Metabolism of cofactors and vitamins

Riboflavin biosynthesis, plants and bacteria, GTP => riboflavin/FMN/FAD (module M00125, partly present)
1) GTP => 2,5-Diamino-6-(5-phospho-D-ribosylamino)pyrimidin-4(3H)-one. GTP + 4 H2O <=> Formate + 2,5-Diamino-6-(5-phospho-D-ribosylamino)pyrimidin-4(3H)-one + 2 Orthophosphate (R00425, EC 3.5.4.25). Catalysed by GTP cyclohydrolase II: ribA (KB879_13060); 3,4-dihydroxy 2-butanone 4-phosphate synthase / GTP cyclohydrolase II: KB879_26200, KB879_20600.
2) 2,5-Diamino-6-(5-phospho-D-ribosylamino)pyrimidin-4(3H)-one => 5-Amino-6-(5'-phosphoribosylamino)uracil. 2,5-Diamino-6-(5-phospho-D-ribosylamino)pyrimidin-4(3H)-one + H2O <=> 5-Amino-6-(5'-phosphoribosylamino)uracil + Ammonia (R03459, EC 3.5.4.26). Catalysed by diaminohydroxyphosphoribosylaminopyrimidine deaminase / 5-amino-6-(5-phosphoribosylamino)uracil reductase: ribD (KB879_26170).
3) 5-Amino-6-(5'-phosphoribosylamino)uracil => 5-Amino-6-(5'-phospho-D-ribitylamino)uracil. 5-Amino-6-(5'-phospho-D-ribitylamino)uracil + NADP+ <=> 5-Amino-6-(5'-phosphoribosylamino)uracil + NADPH + H+ (R03458, EC 1.1.1.193). Catalysed by diaminohydroxyphosphoribosylaminopyrimidine deaminase / 5-amino-6-(5-phosphoribosylamino)uracil reductase: ribD.
4) 5-Amino-6-(5'-phospho-D-ribitylamino)uracil => 5-Amino-6-(1-D-ribitylamino)uracil. Reaction R07280. No gene is listed for this step.
5) New starting compound: D-Ribulose 5-phosphate => L-3,4-Dihydroxybutan-2-one 4-phosphate. D-Ribulose 5-phosphate <=> L-3,4-Dihydroxybutan-2-one 4-phosphate + Formate (R07281, EC 4.1.99.12). Catalysed by 3,4-dihydroxy 2-butanone 4-phosphate synthase: ribB (KB879_10915); 3,4-dihydroxy 2-butanone 4-phosphate synthase / GTP cyclohydrolase II: KB879_26200, KB879_20600.
6) 5-Amino-6-(1-D-ribitylamino)uracil + L-3,4-Dihydroxybutan-2-one 4-phosphate => 6,7-Dimethyl-8-(D-ribityl)lumazine. 5-Amino-6-(1-D-ribitylamino)uracil + L-3,4-Dihydroxybutan-2-one 4-phosphate <=> 6,7-Dimethyl-8-(D-ribityl)lumazine + 2 H2O + Orthophosphate (R04457, EC 2.5.1.78). Catalysed by 6,7-dimethyl-8-ribityllumazine synthase: KB879_26205.
7) 6,7-Dimethyl-8-(D-ribityl)lumazine => Riboflavin. 2 6,7-Dimethyl-8-(D-ribityl)lumazine <=> Riboflavin + 5-Amino-6-(1-D-ribitylamino)uracil (R00066, EC 2.5.1.9). Catalysed by riboflavin synthase: KB879_26175.
8) Riboflavin => FMN. ATP + Riboflavin <=> ADP + FMN (R00549, EC 2.7.1.26). Catalysed by riboflavin kinase / FMN adenylyltransferase: KB879_27640.
9) FMN => FAD. ATP + FMN <=> Diphosphate + FAD (R00161, EC 2.7.7.2). Catalysed by riboflavin kinase / FMN adenylyltransferase: KB879_27640.

Further reactions
  FMN => Riboflavin. FMN + H2O <=> Riboflavin + Orthophosphate (R00548, EC 3.1.3.2). Catalysed by acid phosphatase (class A): KB879_38605.
  Dimethylallyl phosphate + Reduced FMN => Prenylated FMNH2. Dimethylallyl phosphate + Reduced FMN <=> Prenylated FMNH2 + Orthophosphate (R11225, EC 2.5.1.129). Catalysed by flavin prenyltransferase: KB879_29030.
  FMN => Reduced FMN. Reduced FMN + NADP+ <=> FMN + NADPH + H+ (R05706, EC 1.5.1.38). Catalysed by FMN reductase: ssuE (KB879_23135).
  Dimethylallyl diphosphate => Dimethylallyl phosphate. Dimethylallyl diphosphate + H2O <=> Dimethylallyl phosphate + Orthophosphate (R12896, EC 3.6.1.-). Catalysed by ADP-ribose diphosphatase: KB879_05300.
